Pyrimidine metabolism in an organism or community that the file does not name
Subsystem of SRR9206196.asm1 (Gibbons-Lab/2021_microbiome_course_data), a genome-scale metabolic model of an organism or community that the file does not name. It holds 19 reactions and 5 genes.
The model file names no subsystems; reactions are grouped by the subsystem or pathway that their identifiers have in BiGG, VMH, KEGG or MetaCyc, so a group may be only a fragment of its pathway.

- DATP + Uridine -> DADP + H+ + UMP in the cytosol. DATP:uridine 5'-phosphotransferase (EC 2.7.1.48), encoded by k141_251_343.
- DCMP + H2O + H+ -> DUMP + Ammonium in the cytosol. DCMP deaminase (EC 3.5.4.12), encoded by k141_85_27.
- DCTP + Uridine -> DCDP + H+ + UMP in the cytosol. DCTP:uridine 5'-phosphotransferase (EC 2.7.1.48), encoded by k141_251_343.
- DGTP + Uridine -> DGDP + H+ + UMP in the cytosol. DGTP:uridine 5'-phosphotransferase (EC 2.7.1.48), encoded by k141_251_343.
- 5,6-dihydrouracil + H2O -> N-Carbamoyl-beta-alanine + H+ in the cytosol. Dihydropyrimidinase (EC 3.5.2.2), encoded by k141_28_181.
- N-Carbamoyl-beta-alanine + H2O + 2 H+ -> Beta-Alanine + CO2 + Ammonium in the cytosol. Beta-ureidopropionase (EC 3.5.1.6), no gene assigned.
- DTTP + Uridine -> DTDP + H+ + UMP in the cytosol. DTTP:uridine 5'-phosphotransferase (EC 2.7.1.48), encoded by k141_251_343.
- DUTP + Uridine -> DUDP + H+ + UMP in the cytosol. DUTP:uridine 5'-phosphotransferase (EC 2.7.1.48), encoded by k141_251_343.
- Cytidine + DUTP <-> CMP + DUDP + H+ in the cytosol. DUTP:cytidine 5'-phosphotransferase (EC 2.7.1.48), encoded by k141_251_343.
- Cytosine + Alpha-D-Ribose 1-phosphate <-> Cytidine + Phosphate in the cytosol. Pyrimidine-nucleoside phosphorylase (cytosine) (EC 2.4.2.2), no gene assigned.
- Cytidine + DATP -> CMP + DADP + H+ in the cytosol. DATP:cytidine 5'-phosphotransferase (EC 2.7.1.48), encoded by k141_251_343.
- Cytidine + DCTP -> CMP + DCDP + H+ in the cytosol. DCTP:cytidine 5'-phosphotransferase (EC 2.7.1.48), encoded by k141_251_343.
- Cytidine + DGTP -> CMP + DGDP + H+ in the cytosol. DGTP:cytidine 5'-phosphotransferase (EC 2.7.1.48), encoded by k141_251_343.
- Cytidine + DTTP -> CMP + DTDP + H+ in the cytosol. DTTP:cytidine 5'-phosphotransferase (EC 2.7.1.48), encoded by k141_251_343.
- Cytidine + ITP -> CMP + H+ + IDP in the cytosol. ITP:cytidine 5'-phosphotransferase (EC 2.7.1.48), encoded by k141_251_343 or k141_276_32.
- H+ + IDP + Phosphoenolpyruvate -> ITP + Pyruvate in the cytosol. Pyruvate kinase(5) (EC 2.7.1.40), encoded by k141_65_57.
- ITP + Uridine -> H+ + IDP + UMP in the cytosol. Uridine kinase (ITP:Uridine) (EC 2.7.1.48), encoded by k141_251_343 or k141_276_32.
- Cytidine + UTP -> CMP + H+ + UDP in the cytosol. UTP:cytidine 5'-phosphotransferase (EC 2.7.1.48), encoded by k141_251_343.
- Uridine + UTP -> H+ + UDP + UMP in the cytosol. UTP:uridine 5'-phosphotransferase (EC 2.7.1.48), encoded by k141_251_343.

Genes: k141_251_343, k141_85_27, k141_28_181, k141_276_32, k141_65_57